One subsystem of AGORA2 Lactobacillus paracasei LPC 37, a genome-scale metabolic model of Lactobacillus paracasei LPC 37, version 2.01: 4 reactions and 8 genes.
Reactions are grouped by the subsystem they have in other AGORA2 strains.

1. Retinol Dehydrogenase (All-Trans), EC 1.1.1.1, 1.1.1.105
   NAD+ + All-trans-Retinol ⇌ H+ + NADH + All-trans-Retinal  (cytoplasm)
   Genes: LCALPC37_RS03810 or LCALPC37_RS12575 or WP_003569211.1 or LCALPC37_RS06255

2. Retinol Isomerase (11-Cis), EC 5.2.1.7
   All-trans-Retinol ⇌ 11-cis-retinol  (cytoplasm)
   Genes: WP_003579880.1 or WP_003564269.1

3. Long-Chain-Alcohol O-Fatty-Acyltransferase, EC 2.3.1.75, 2.3.1.76, 2.3.1.135
   Palmitoyl-CoA (n-C16:0CoA) + 11-cis-retinol ⇌ 11-Cis-Retinyl-Palmitate + CoA  (cytoplasm)
   Genes: WP_003587532.1 or LCALPC37_RS09385

4. Acyl-CoA:retinol O-acyltransferase
   Acyl coenzyme A + All-trans-Retinol ⇌ Retinyl Ester + CoA + H+  (cytoplasm)
   Genes: WP_003587532.1 or LCALPC37_RS09385

Subsystem: Vitamin A metabolism